One subsystem of NL_bin_34_pep (JianfengLiu1/Biohydrogen_GEMs_iMeta), a genome-scale metabolic model of an organism or community that the file does not name: 15 reactions and 9 genes.
The model file names no subsystems; reactions are grouped by the subsystem or pathway that their identifiers have in BiGG, VMH, KEGG or MetaCyc, so a group may be only a fragment of its pathway.

1. 3-sulfino-alanine transaminase (irreversible), EC 2.6.1.1
   3-Sulfino-L-alanine + 2-Oxoglutarate + H+ <=> 3-Sulfinopyruvate + L-Glutamate  (cytosol)

2. Alanyl aminopeptidase (cys-gly), EC 3.4.11.1, 3.4.11.2, 3.4.11.23, 3.4.13.-, 3.4.13.18
   Cys Gly + H2O => L-Cysteine + Glycine  (cytosol)
   Genes: NL_bin_34_GM000967 or NL_bin_34_GM001280 or NL_bin_34_GM002065

3. Cysteine transaminase, EC 2.6.1.1, 2.6.1.3
   2-Oxoglutarate + L-Cysteine => L-Glutamate + Mercaptopyruvate  (cytosol)
   Genes: NL_bin_34_GM000847

4. ASPA2
   3-Sulfino-L-alanine + 2-Oxoglutarate + H+ => 3-Sulfinopyruvate + L-Glutamate  (cytosol)
   Genes: NL_bin_34_GM000847

5. Sulfate adenyltransferase, EC 2.7.7.4
   ATP + GTP + H2O + Sulfate => Adenosine 5'-phosphosulfate + GDP + Phosphate + Diphosphate  (cytosol)
   Genes: NL_bin_34_GM000595

6. Adenylyl-sulfate kinase, EC 2.7.1.25
   Adenosine 5'-phosphosulfate + ATP => ADP + H+ + 3'-Phosphoadenylyl sulfate  (cytosol)
   Genes: NL_bin_34_GM000595

7. Phosphoadenylyl-sulfate reductase (thioredoxin), EC 1.8.4.8
   3'-Phosphoadenylyl sulfate + Reduced thioredoxin => 2 H+ + Adenosine 3',5'-bisphosphate + Sulfite + Oxidized thioredoxin  (cytosol)
   Genes: NL_bin_34_GM000592 or NL_bin_34_GM000684

8. 3',5'-bisphosphate nucleotidase, EC 3.1.3.7, 3.1.3.97
   H2O + Adenosine 3',5'-bisphosphate => AMP + Phosphate  (cytosol)

9. Phosphoadenylyl-sulfate reductase (glutaredoxin), EC 1.8.4.8
   Glutaredoxin (reduced) + 3'-Phosphoadenylyl sulfate => Glutaredoxin (oxidized) + 2 H+ + Adenosine 3',5'-bisphosphate + Sulfite  (cytosol)
   Genes: NL_bin_34_GM000592

10. Serine O-acetyltransferase, EC 2.3.1.30
   Acetyl-CoA + L-Serine <=> O-Acetyl-L-serine + Coenzyme A  (cytosol)
   Genes: NL_bin_34_GM000950

11. Cysteine synthase  Thiosulfate, EC 2.5.1.47, 2.5.1.49, 4.2.99.8
   O-Acetyl-L-serine + Reduced thioredoxin + Thiosulfate => Acetate + L-Cysteine + H+ + Sulfite + Oxidized thioredoxin  (cytosol)
   Genes: NL_bin_34_GM000951

12. Cysteine synthase, EC 2.5.1.47, 2.5.1.65
   O-Acetyl-L-serine + Hydrogen sulfide => Acetate + L-Cysteine + H+  (cytosol)
   Genes: NL_bin_34_GM000951

13. Cysteine synthase, EC 2.5.1.47, 2.5.1.65
   O-Acetyl-L-serine + Hydrogen sulfide => Acetate + L-Cysteine + H+  (cytosol)
   Genes: NL_bin_34_GM000951

14. O-acetyl-L-serine sulfhydrylase, EC 2.5.1.47
   O-Acetyl-L-serine + Thiosulfate => Acetate + S-Sulfo-L-cysteine  (cytosol)
   Genes: NL_bin_34_GM000951

15. S-sulfo-L-cysteine sulfite lyase
   2 Reduced glutathione + S-Sulfo-L-cysteine => L-Cysteine + Oxidized glutathione + H+ + Sulfite  (cytosol)

Genes: NL_bin_34_GM000595, NL_bin_34_GM000951, NL_bin_34_GM000967, NL_bin_34_GM001280, NL_bin_34_GM002065, NL_bin_34_GM000847, NL_bin_34_GM000592, NL_bin_34_GM000684, NL_bin_34_GM000950

Subsystem: Cysteine Metabolism